Organism: Bos taurus
Category: Metabolic
Propagated by homology from PW038415

Description
A triglyceride (TG, triacylglycerol, TAG, or triacylglyceride) is an ester derived from glycerol and three fatty acids. Triglycerides are the main constituents of body fat in humans and other animals, as well as vegetable fat. They are also present in the blood to enable the bidirectional transference of adipose fat and blood glucose from the liver, and are a major component of human skin oils (Wikipedia). De novo biosynthesis of triglycerides is also known as the phosphatidic acid pathway, and it is mainly associated with the liver and adipose tissue. All membrane-localized enzymes are coloured dark green in the image. First, dihydroxyacetone phosphate (or glycerone phosphate) from glycolysis is used by the cytosolic enzyme glycerol-3-phosphate dehydrogenase [NAD(+)] to synthesize sn-glycerol 3-phosphate. Second, the mitochondrial outer membrane enzyme glycerol-3-phosphate acyltransferase esterifies an acyl-group to the sn-1 position of sn-glycerol 3-phosphate to form 1-acyl-sn-glycerol 3-phosphate (lysophosphatidic acid or LPA). The next three steps are localized to the endoplasmic reticulum membrane. The enzyme 1-acyl-sn-glycerol-3-phosphate acyltransferase converts LPA into phosphatidic acid (1,2-diacyl-sn-glycerol 3-phosphate) by esterifying an acyl-group to the sn-2 position of the glycerol backbone. Next, magnesium-dependent phosphatidate phosphatase catalyzes the conversion of phosphatidic acid into diacylglycerol. Last, the enzyme diacylglycerol O-acyltransferase synthesizes triacylglycerol from diacylglycerol and a fatty acyl-CoA.

Reactions
1. NADH + Dihydroxyacetone phosphate + Hydrogen Ion => NAD + Glycerol 3-phosphate; enzyme: Glycerol-3-phosphate dehydrogenase [NAD(+)], cytoplasmic (GPD1)
2. Octanoyl-CoA + Glycerol 3-phosphate => Coenzyme A + LPA(8:0/0:0); enzyme: Dihydroxyacetone phosphate acyltransferase (GNPAT)
3. Transport: LPA(8:0/0:0) [Mitochondrial Outer Membrane] => LPA(8:0/0:0) [Endoplasmic Reticulum Membrane]
4. LPA(8:0/0:0) + Anteisopentacosanoyl-CoA => Coenzyme A + PA(8:0/a-25:0); enzyme: 1-acyl-sn-glycerol-3-phosphate acyltransferase alpha (AGPAT1)
5. PA(8:0/a-25:0) + Water => DG(8:0/a-25:0/0:0) + Phosphate; enzyme: Lipin 1 (LPIN1)
6. Isononadecanoyl-CoA + DG(8:0/a-25:0/0:0) => TG(8:0/a-25:0/i-19:0) + Coenzyme A; enzyme: Diacylglycerol O-acyltransferase 1 (DGAT1)

Linked pathways
Glycolysis via Dihydroxyacetone phosphate

Proteins
Glycerol-3-phosphate dehydrogenase [NAD(+)], cytoplasmic (GPD1, Q5EA88); Dihydroxyacetone phosphate acyltransferase (GNPAT, A4IF87); Lipin 1 (LPIN1, E1BPE8); Diacylglycerol O-acyltransferase 1 (DGAT1, Q8MK44); 1-acyl-sn-glycerol-3-phosphate acyltransferase alpha (AGPAT1, Q95JH2)

Metabolites
Anteisopentacosanoyl-CoA; Coenzyme A; DG(8:0/a-25:0/0:0); Dihydroxyacetone phosphate; Glycerol 3-phosphate; Hydrogen Ion; Isononadecanoyl-CoA; LPA(8:0/0:0); NAD; NADH; Octanoyl-CoA; PA(8:0/a-25:0); Phosphate; TG(8:0/a-25:0/i-19:0); Water

References
PMID 8944226

Pathway: De Novo Triacylglycerol Biosynthesis TG(8:0/a-25:0/i-19:0) (SMP0110284, PW111327)